One subsystem of KBase model GCF_000195835.1, a genome-scale metabolic model of Mycobacterium tuberculosis variant bovis AF2122/97: 3 reactions and 1 gene.
The model file names no subsystems; reactions are grouped by the subsystem or pathway that their identifiers have in BiGG, VMH, KEGG or MetaCyc, so a group may be only a fragment of its pathway.

1. Geranylgeranyl-diphosphate:geranylgeranyl-diphosphate geranylgeranyltransferase, EC 2.5.1.32, 2.5.1.99
   2 Geranylgeranyl diphosphate => PPi + H+ + Prephytoene diphosphate  (cytosol)
   Genes: Mb3430c
   KEGG R02065

2. prephytoene diphosphate:geranylgeranyl-diphosphate geranylgeranyltransferase, EC 2.5.1.32
   Prephytoene diphosphate => PPi + H+ + 15-cis-Phytoene  (cytosol)
   Genes: Mb3430c
   KEGG R04218

3. prephytoene diphosphate:geranylgeranyl-diphosphate geranylgeranyltransferase, EC 2.5.1.32
   Prephytoene diphosphate => PPi + H+ + Phytoene  (cytosol)
   Genes: Mb3430c
   KEGG R07270

Subsystem: Carotenoid biosynthesis